Pathway: Nucleotide excision repair - Yersinia ruckeri Big Creek 74 (serotype O2)
KEGG pathway yrb03420
Organism: Yersinia ruckeri Big Creek 74 (serotype O2) (Prokaryotes > Bacteria > Enterobacteria > Yersinia)
Derived from the reference map by orthology, which does not show that the pathway is active here.
Class: Genetic Information Processing > Replication and repair

[Genes]
* UGYR_00360: transcription-repair coupling factor [K03723; EC 5.6.2.4]
* UGYR_08390: excinuclease ABC subunit
* UGYR_15715: excinuclease ABC subunit
* uvrC (UGYR_03455): excinuclease ABC subunit [K03703]
